Sulfur metabolism - Agrobacterium sp. 13-2099-1-2
KEGG pathway agrz00920
Organism: Agrobacterium sp. 13-2099-1-2 (Prokaryotes > Bacteria > Alphaproteobacteria > Agrobacterium)
The steps and any description are KEGG's general ones. This genome's genes are matched to them by orthology.
Class: Metabolism > Energy metabolism

## Cysteine biosynthesis, serine => cysteine (module M00021, complete in this genome)
Step 1: L-Serine => O-Acetyl-L-serine. L-Serine + Acetyl-CoA <=> O-Acetyl-L-serine + CoA (R00586, EC 2.3.1.30). Catalysed by serine O-acetyltransferase: cysE (A6U84_05920).
Step 2: O-Acetyl-L-serine + Hydrogen sulfide => L-Cysteine. O-Acetyl-L-serine + Hydrogen sulfide <=> L-Cysteine + Acetate (R00897, EC 2.5.1.47). Catalysed by cysteine synthase: A6U84_04250, cysK (A6U84_13470).

## Assimilatory sulfate reduction, sulfate => H2S (module M00176, partly present)
Step 1: Sulfate <=> Adenylyl sulfate. ATP + Sulfate <=> Diphosphate + Adenylyl sulfate (R00529, EC 2.7.7.4). Catalysed by sulfate adenylyltransferase subunit 1: cysN (A6U84_02195); sulfate adenylyltransferase subunit 2: cysD (A6U84_02200).
Step 2: Adenylyl sulfate => 3'-Phosphoadenylyl sulfate. Reaction R00509. No gene is listed for this step.
Step 3: 3'-Phosphoadenylyl sulfate => Sulfite. Thioredoxin + 3'-Phosphoadenylyl sulfate <=> Thioredoxin disulfide + Sulfite + Adenosine 3',5'-bisphosphate (R02021, EC 1.8.4.8). Catalysed by phosphoadenosine phosphosulfate reductase: A6U84_02205.
Step 4: Sulfite <=> Hydrogen sulfide. Hydrogen sulfide + 3 NADP+ + 3 H2O <=> Sulfite + 3 NADPH + 3 H+ (R00858, EC 1.8.1.2). Catalysed by sulfite reductase (NADPH) flavoprotein alpha-component: A6U84_12685; sulfite reductase (NADPH) hemoprotein beta-component: A6U84_05265.

## Further reactions
3-(Methylthio)propanoyl-CoA => 3-(Methylthio)acryloyl-CoA. 3-(Methylthio)propanoyl-CoA + Acceptor <=> 3-(Methylthio)acryloyl-CoA + Reduced acceptor (R11130, EC 1.3.99.41). Catalysed by 3-(methylsulfanyl)propanoyl-CoA dehydrogenase: A6U84_00665, A6U84_01790.
3'-Phosphoadenylyl sulfate => Adenylyl sulfate. 3'-Phosphoadenylyl sulfate + H2O <=> Adenylyl sulfate + Orthophosphate (R00508, EC 3.1.3.7). Catalysed by 3'(2'), 5'-bisphosphate nucleotidase: cysQ (A6U84_09850).
O-Succinyl-L-homoserine + Hydrogen sulfide => Succinate + L-Homocysteine. O-Succinyl-L-homoserine + Hydrogen sulfide <=> L-Homocysteine + Succinate (R01288, EC 2.5.1.-). Catalysed by O-succinylhomoserine sulfhydrylase: A6U84_00530.
L-Homoserine => O-Succinyl-L-homoserine. Succinyl-CoA + L-Homoserine <=> CoA + O-Succinyl-L-homoserine (R01777, EC 2.3.1.46). Catalysed by homoserine O-succinyltransferase/O-acetyltransferase: metA (A6U84_11425).
Alkanesulfonate => Sulfite. Alkanesulfonate + Reduced FMN + Oxygen <=> Aldehyde + FMN + Sulfite + H2O (R07210, EC 1.14.14.5). Catalysed by alkanesulfonate monooxygenase: ssuD (A6U84_16155), A6U84_16170.
Methanesulfonic acid => Sulfite. Methanesulfonic acid + Reduced FMN + Oxygen <=> FMN + Sulfite + H2O + Formaldehyde (R10206, EC 1.14.14.34, 1.14.14.5). Catalysed by alkanesulfonate monooxygenase: ssuD, A6U84_16170.

## Other genes on the map
cysP (A6U84_16520): (GenBank) thiosulfate ABC transporter substrate-binding protein CysP [K02048]
A6U84_02215: sulfate ABC transporter substrate-binding protein [K23163]
cysT (A6U84_02220): (GenBank) sulfate ABC transporter permease subunit CysT [K02046]
cysT (A6U84_16515): (GenBank) sulfate ABC transporter permease subunit CysT [K02046]
cysW (A6U84_02225): (GenBank) sulfate ABC transporter permease subunit CysW [K02047]
cysW (A6U84_16510): (GenBank) sulfate ABC transporter permease subunit CysW [K02047]
A6U84_02230: sulfate/molybdate ABC transporter ATP-binding protein [K02045; EC 7.3.2.3]
A6U84_16505: sulfate/molybdate ABC transporter ATP-binding protein [K02045; EC 7.3.2.3]
A6U84_05455: ABC transporter substrate-binding protein [K15553]
A6U84_07385: aliphatic sulfonate ABC transporter substrate-binding protein [K15553]
A6U84_19435: aliphatic sulfonate ABC transporter substrate-binding protein [K15553]
A6U84_05465: ABC transporter permease [K15554]
A6U84_19440: ABC transporter permease subunit [K15554]
A6U84_05460: ABC transporter ATP-binding protein [K15555; EC 7.6.2.14]
A6U84_19445: ABC transporter ATP-binding protein [K15555; EC 7.6.2.14]

## Modules complete in this genome
Cysteine biosynthesis, serine => cysteine (M00021)
